Transport, Inner Membrane in an organism or community that the file does not name (part 1 of 2)
Subsystem of SRR9275463.asm1 (Gibbons-Lab/2021_microbiome_course_data), a genome-scale metabolic model of an organism or community that the file does not name. It holds 204 reactions and 94 genes.
The model file names no subsystems; reactions are grouped by the subsystem or pathway that their identifiers have in BiGG, VMH, KEGG or MetaCyc, so a group may be only a fragment of its pathway.

- 1,2-Diacyl-sn-glycerol (ditetradecanoyl, n-C14:0) [periplasm] -> 1,2-Diacyl-sn-glycerol (ditetradecanoyl, n-C14:0) [cytosol]. 1,2 diacylglycerol transport via flipping (periplasm to cytoplasm, n-C14:0), no gene assigned.
- 1,2-Diacyl-sn-glycerol (ditetradec-7-enoyl, n-C14:1) [periplasm] -> 1,2-Diacyl-sn-glycerol (ditetradec-7-enoyl, n-C14:1) [cytosol]. 1,2 diacylglycerol transport via flipping (periplasm to cytoplasm, n-C14:1), no gene assigned.
- 1,2-Diacyl-sn-glycerol (dihexadecanoyl, n-C16:0) [periplasm] -> 1,2-Diacyl-sn-glycerol (dihexadecanoyl, n-C16:0) [cytosol]. 1,2 diacylglycerol transport via flipping (periplasm to cytoplasm, n-C16:0), no gene assigned.
- 1,2-Diacyl-sn-glycerol (dihexadec-9-enoyl, n-C16:1) [periplasm] -> 1,2-Diacyl-sn-glycerol (dihexadec-9-enoyl, n-C16:1) [cytosol]. 1,2 diacylglycerol transport via flipping (periplasm to cytoplasm, n-C16:1), no gene assigned.
- 1,2-Diacyl-sn-glycerol (dioctadecanoyl, n-C18:0) [periplasm] -> 1,2-Diacyl-sn-glycerol (dioctadecanoyl, n-C18:0) [cytosol]. 1,2 diacylglycerol transport via flipping (periplasm to cytoplasm, n-C18:0), no gene assigned.
- 1,2-Diacyl-sn-glycerol (dioctadec-11-enoyl, n-C18:1) [periplasm] -> 1,2-Diacyl-sn-glycerol (dioctadec-11-enoyl, n-C18:1) [cytosol]. 1,2 diacylglycerol transport via flipping (periplasm to cytoplasm, n-C18:1), no gene assigned.
- 2,5-diketo-D-gluconate [periplasm] + H+ [periplasm] -> 2,5-diketo-D-gluconate [cytosol] + H+ [cytosol]. 2 5 diketo D gluconate transport via proton symport  reversible  periplasm, no gene assigned.
- 2-Acyl-sn-glycero-3-phosphoethanolamine (n-C12:0) [periplasm] -> 2-Acyl-sn-glycero-3-phosphoethanolamine (n-C12:0) [cytosol]. 2-Acyl-sn-glycero-3-phosphoethanolamine (n-C12:0) transporter via facilitated diffusion (periplasm), no gene assigned.
- 2-Acyl-sn-glycero-3-phosphoethanolamine (n-C14:0) [periplasm] -> 2-Acyl-sn-glycero-3-phosphoethanolamine (n-C14:0) [cytosol]. 2-Acyl-sn-glycero-3-phosphoethanolamine (n-C14:0) transporter via facilitated diffusion (periplasm), no gene assigned.
- 2-Acyl-sn-glycero-3-phosphoethanolamine (n-C14:1) [periplasm] -> 2-Acyl-sn-glycero-3-phosphoethanolamine (n-C14:1) [cytosol]. 2-Acyl-sn-glycero-3-phosphoethanolamine (n-C14:1) transporter via facilitated diffusion (periplasm), no gene assigned.
- 2-Acyl-sn-glycero-3-phosphoethanolamine (n-C16:0) [periplasm] -> 2-Acyl-sn-glycero-3-phosphoethanolamine (n-C16:0) [cytosol]. 2-Acyl-sn-glycero-3-phosphoethanolamine (n-C16:0) transporter via facilitated diffusion (periplasm), no gene assigned.
- 2-Acyl-sn-glycero-3-phosphoethanolamine (n-C16:1) [periplasm] -> 2-Acyl-sn-glycero-3-phosphoethanolamine (n-C16:1) [cytosol]. 2-Acyl-sn-glycero-3-phosphoethanolamine (n-C16:1) transporter via facilitated diffusion (periplasm), no gene assigned.
- 2-Acyl-sn-glycero-3-phosphoethanolamine (n-C18:0) [periplasm] -> 2-Acyl-sn-glycero-3-phosphoethanolamine (n-C18:0) [cytosol]. 2-Acyl-sn-glycero-3-phosphoethanolamine (n-C18:0) transporter via facilitated diffusion (periplasm), no gene assigned.
- 2-Acyl-sn-glycero-3-phosphoethanolamine (n-C18:1) [periplasm] -> 2-Acyl-sn-glycero-3-phosphoethanolamine (n-C18:1) [cytosol]. 2-Acyl-sn-glycero-3-phosphoethanolamine (n-C18:1) transporter via facilitated diffusion (periplasm), no gene assigned.
- 2-Acyl-sn-glycero-3-phosphoglycerol (n-C12:0) [periplasm] -> 2-Acyl-sn-glycero-3-phosphoglycerol (n-C12:0) [cytosol]. 2-Acyl-sn-glycero-3-phosphoglycerol (n-C12:0) transporter via facilitated diffusion (periplasm), no gene assigned.
- 2-Acyl-sn-glycero-3-phosphoglycerol (n-C14:0) [periplasm] -> 2-Acyl-sn-glycero-3-phosphoglycerol (n-C14:0) [cytosol]. 2-Acyl-sn-glycero-3-phosphoglycerol (n-C14:0) transporter via facilitated diffusion (periplasm), no gene assigned.
- 2-Acyl-sn-glycero-3-phosphoglycerol (n-C14:1) [periplasm] -> 2-Acyl-sn-glycero-3-phosphoglycerol (n-C14:1) [cytosol]. 2-Acyl-sn-glycero-3-phosphoglycerol (n-C14:1) transporter via facilitated diffusion (periplasm), no gene assigned.
- 2-Acyl-sn-glycero-3-phosphoglycerol (n-C16:0) [periplasm] -> 2-Acyl-sn-glycero-3-phosphoglycerol (n-C16:0) [cytosol]. 2-Acyl-sn-glycero-3-phosphoglycerol (n-C16:0) transporter via facilitated diffusion (periplasm), no gene assigned.
- 2-Acyl-sn-glycero-3-phosphoglycerol (n-C16:1) [periplasm] -> 2-Acyl-sn-glycero-3-phosphoglycerol (n-C16:1) [cytosol]. 2-Acyl-sn-glycero-3-phosphoglycerol (n-C16:1) transporter via facilitated diffusion (periplasm), no gene assigned.
- 2-Acyl-sn-glycero-3-phosphoglycerol (n-C18:0) [periplasm] -> 2-Acyl-sn-glycero-3-phosphoglycerol (n-C18:0) [cytosol]. 2-Acyl-sn-glycero-3-phosphoglycerol (n-C18:0) transporter via facilitated diffusion (periplasm), no gene assigned.
- 2-Acyl-sn-glycero-3-phosphoglycerol (n-C18:1) [periplasm] -> 2-Acyl-sn-glycero-3-phosphoglycerol (n-C18:1) [cytosol]. 2-Acyl-sn-glycero-3-phosphoglycerol (n-C18:1) transporter via facilitated diffusion (periplasm), no gene assigned.
- 3-Oxoadipate [periplasm] + H+ [periplasm] -> 3-Oxoadipate [cytosol] + H+ [cytosol]. 3OXOADPt LPAREN pp RPAREN, encoded by k141_77_116.
- 4-Aminobutanoate [periplasm] + H+ [periplasm] -> 4-Aminobutanoate [cytosol] + H+ [cytosol]. 4-aminobutyrate transport in via proton symport (periplasm), encoded by k141_53_38 or k141_54_120.
- N-Acetyl-D-glucosamine [periplasm] + Phosphoenolpyruvate [cytosol] -> N-Acetyl-D-glucosamine 6-phosphate [cytosol] + Pyruvate [cytosol]. N-Acetyl-D-glucosamine transport via PEP:Pyr PTS  (periplasm), encoded by k141_24_11 or k141_83_16 or (k141_24_11 and k141_83_16).
- Adenine [periplasm] + H+ [periplasm] -> Adenine [cytosol] + H+ [cytosol]. Adenine transport via proton symport (reversible) (periplasm), encoded by k141_22_7 or k141_63_11.
- 2-Aminoethylphosphonate [periplasm] + ATP [cytosol] + H2O [cytosol] -> 2-Aminoethylphosphonate [cytosol] + ADP [cytosol] + H+ [cytosol] + Phosphate [cytosol]. AEP transport via ABC system periplasm, encoded by k141_35_106.
- 2-Oxoglutarate [periplasm] + H+ [periplasm] -> 2-Oxoglutarate [cytosol] + H+ [cytosol]. 2-oxoglutarate reversible transport via symport (periplasm), encoded by k141_77_116.
- D-Alanyl-D-alanine [periplasm] + ATP [cytosol] + H2O [cytosol] -> ADP [cytosol] + D-Alanyl-D-alanine [cytosol] + H+ [cytosol] + Phosphate [cytosol]. D-alanyl-D-alanine (DalaDala) transport via ABC system (periplasm), encoded by (k141_30_14 and k141_30_15) or (k141_2_107 and k141_2_58 and k141_30_13) or (k141_2_58 and k141_30_14 and k141_30_15) or (k141_2_107 and k141_2_108 and k141_2_58 and k141_2_60) or (k141_2_107 and k141_2_108 and k141_2_58 and k141_30_14) or (k141_2_107 and k141_2_58 and k141_30_13 and k141_30_17).
- L-Alanine [periplasm] + ATP [cytosol] + H2O [cytosol] -> ADP [cytosol] + L-Alanine [cytosol] + H+ [cytosol] + Phosphate [cytosol]. L-alanine transport via ABC system (periplasm), encoded by (k141_69_130 and k141_69_131) or (k141_69_128 and k141_69_129 and k141_69_130 and k141_69_131 and k141_69_134).
- L-Alanine [periplasm] + H+ [periplasm] -> L-Alanine [cytosol] + H+ [cytosol]. L-alanine transport in via proton symport (periplasm), encoded by k141_72_22.
- Arbutin [periplasm] + Phosphoenolpyruvate [cytosol] -> Arbutin 6-phosphate [cytosol] + Pyruvate [cytosol]. Arbutin transport via PEP:Pyr PTS (periplasm), encoded by k141_24_11 or (k141_24_11 and k141_83_16).
- L-Arginine [periplasm] + ATP [cytosol] + H2O [cytosol] -> ADP [cytosol] + L-Arginine [cytosol] + H+ [cytosol] + Phosphate [cytosol]. L-arginine transport via ABC system (periplasm) (EC 3.6.3.21), encoded by k141_42_140 or (k141_42_140 and k141_67_6) or (k141_67_6 and k141_77_53) or (k141_42_140 and k141_67_6 and k141_67_7) or (k141_54_143 and k141_67_7 and k141_77_53) or (k141_54_143 and k141_77_106 and k141_77_53) or (k141_77_107 and k141_77_109 and k141_77_52).
- L-Arginine [periplasm] + H+ [periplasm] -> L-Arginine [cytosol] + H+ [cytosol]. L lysine transport in via proton symport  periplasm, encoded by k141_54_159.
- Arsenite [cytosol] + Sodium [periplasm] -> Arsenite [periplasm] + Sodium [cytosol]. Arsenite transporter via sodium antiport (periplasm), encoded by k141_35_95.
- L-Aspartate [periplasm] + ATP [cytosol] + H2O [cytosol] -> ADP [cytosol] + L-Aspartate [cytosol] + H+ [cytosol] + Phosphate [cytosol]. L-aspartate transport via ABC system (periplasm) (EC 3.6.3.21), encoded by (k141_42_140 and k141_77_109) or (k141_77_107 and k141_77_109) or (k141_42_140 and k141_77_107 and k141_77_109) or (k141_77_107 and k141_77_109 and k141_77_52).
- Beta-Alanine [periplasm] + H+ [periplasm] -> Beta-Alanine [cytosol] + H+ [cytosol]. Beta-alanine transport in via proton symport (periplasm), encoded by k141_54_120 or k141_72_22.
- ATP [cytosol] + H2O [cytosol] + Bicarbonate [periplasm] -> ADP [cytosol] + H+ [cytosol] + Bicarbonate [cytosol] + Phosphate [cytosol]. Bicarbonate transport via ABC system (periplasm), encoded by k141_63_16.
- Benzyl alcohol [periplasm] + H+ [periplasm] -> Benzyl alcohol [cytosol] + H+ [cytosol]. Benzyl alcohol transport in via proton symport (periplasm), no gene assigned.
- ATP [cytosol] + Calcium [periplasm] + H2O [cytosol] -> ADP [cytosol] + Calcium [cytosol] + H+ [cytosol] + Phosphate [cytosol]. Calcium transport via ABC system (periplasm) (EC 3.6.3.8), encoded by k141_2_114 or k141_82_10.
- 1,5-Diaminopentane [cytosol] + H+ [periplasm] + L-Lysine [periplasm] -> 1,5-Diaminopentane [periplasm] + H+ [cytosol] + L-Lysine [cytosol]. Lysine/Cadaverine antiporter (periplasm), no gene assigned.
- Cellobiose [extracellular space] + Phosphoenolpyruvate [cytosol] -> 6-Phospho-beta-D-glucosyl-(1,4)-D-glucose [cytosol] + Pyruvate [cytosol]. Cellobiose transport via PEPPyr PTS, encoded by k141_24_11 or (k141_24_11 and k141_83_16).
- ATP [cytosol] + Cys Gly [periplasm] + H2O [cytosol] -> ADP [cytosol] + Cys Gly [cytosol] + H+ [cytosol] + Phosphate [cytosol]. L-Cysteinylglycine (Cys-Gly) transport via ABC system (periplasm), encoded by (k141_2_107 and k141_2_58 and k141_30_13) or (k141_2_107 and k141_2_108 and k141_2_58 and k141_2_60) or (k141_2_107 and k141_2_108 and k141_2_58 and k141_30_14) or (k141_2_107 and k141_2_58 and k141_30_13 and k141_30_17).
- N,N'-diacetylchitobiose [periplasm] + Phosphoenolpyruvate [cytosol] -> Diacetylchitobiose-6-phosphate [cytosol] + Pyruvate [cytosol]. Chitobiose transport via PEP:Pyr PTS (periplasm), encoded by k141_24_11.
- Citrate [periplasm] + H+ [periplasm] -> Citrate [cytosol] + H+ [cytosol]. Citrate proton symport periplasm, encoded by k141_69_138 or k141_77_116.
- Chloramphenicol [periplasm] -> Chloramphenicol [cytosol]. Chloramphenicol transport via diffusion  periplasm to cytosol, no gene assigned.
- CO2 [periplasm] <-> CO2 [cytosol]. CO2 transporter via diffusion (periplasm), spontaneous (no gene).
- Coniferol [periplasm] <-> Coniferol [cytosol]. Conyferyl alcohol transport via diffusion   periplasm, no gene assigned.
- Creatine cytosol [periplasm] + H+ [periplasm] -> Creatine cytosol [cytosol] + H+ [cytosol]. Creatine transport via proton symport  reversible  periplasm, encoded by k141_77_116.
- ATP [cytosol] + L-Carnitine [periplasm] + H2O [cytosol] -> ADP [cytosol] + L-Carnitine [cytosol] + H+ [cytosol] + Phosphate [cytosol]. L-carnitine transport via ABC system (periplasm), encoded by k141_72_9.
- L-Carnitine [periplasm] + H+ [periplasm] -> L-Carnitine [cytosol] + H+ [cytosol]. L-carnitine outward transport (H+ antiport), encoded by k141_77_116.
- Creatinine [periplasm] + H+ [periplasm] -> Creatinine [cytosol] + H+ [cytosol]. Cretinine transport via proton symport  reversible  periplasm, no gene assigned.
- ATP [cytosol] + Crotonobetaine [periplasm] + H2O [cytosol] -> ADP [cytosol] + Crotonobetaine [cytosol] + H+ [cytosol] + Phosphate [cytosol]. Crotonobetaine transport via ABC system (periplasm), encoded by k141_72_9.
- Crotonobetaine [periplasm] + H+ [periplasm] <-> Crotonobetaine [cytosol] + H+ [cytosol]. Cronobetaine outward transport (H+ antiport), encoded by k141_77_116.
- ATP [cytosol] + Copper [periplasm] + H2O [cytosol] -> ADP [cytosol] + Copper [cytosol] + H+ [cytosol] + Phosphate [cytosol]. Copper transport via ABC system (periplasm) (EC 3.6.3.4), encoded by k141_24_13 or (k141_42_19 and k141_42_20).
- Carbon monoxide [periplasm] <-> Carbon monoxide [cytosol]. Co transport via diffusion (periplasm to cytosol), spontaneous (no gene).
- D-Alanine [periplasm] + ATP [cytosol] + H2O [cytosol] -> ADP [cytosol] + D-Alanine [cytosol] + H+ [cytosol] + Phosphate [cytosol]. D-alanine transport via ABC peptide transporter, encoded by k141_69_130 and k141_69_131.
- D-Alanine [periplasm] + H+ [periplasm] -> D-Alanine [cytosol] + H+ [cytosol]. D-alanine transport in via proton symport (periplasm), encoded by k141_72_22.
- H+ [periplasm] + D-Serine [periplasm] -> H+ [cytosol] + D-Serine [cytosol]. D-serine transport in via proton symport (periplasm), encoded by k141_72_22.
- 1-deoxy-D-xylulose [periplasm] + H+ [periplasm] -> 1-deoxy-D-xylulose [cytosol] + H+ [cytosol]. 1-deoxy-d-xyluose transport, no gene assigned.
- Ethanolamine [periplasm] + H+ [periplasm] -> Ethanolamine [cytosol] + H+ [cytosol]. Ethanolamine transport in via proton symport, encoded by k141_30_5.
- Formaldehyde [periplasm] <-> Formaldehyde [cytosol]. Formaldehyde transport via diffusion (periplasm), spontaneous (no gene).
- ATP [cytosol] + Enterochelin [cytosol] + H2O [cytosol] -> ADP [cytosol] + Enterochelin [periplasm] + H+ [cytosol] + Phosphate [cytosol]. Enterochelin transport2 via ABC system periplasm, encoded by k141_72_42.
- Ferulate [periplasm] <-> Ferulate [cytosol]. Ferulate transport via diffusion   periplasm, no gene assigned.
- D-Fructose [periplasm] + Phosphoenolpyruvate [cytosol] -> D-Fructose 6-phosphate [cytosol] + Pyruvate [cytosol]. Fructose transport via PEP:Pyr PTS (f6p generating) (periplasm), encoded by k141_24_11.
- D-Fructose [periplasm] + Phosphoenolpyruvate [cytosol] -> D-Fructose 1-phosphate [cytosol] + Pyruvate [cytosol]. D-fructose transport via PEP:Pyr PTS (periplasm), encoded by k141_24_11.
- ATP [cytosol] + Sn-Glycero-3-phosphocholine [periplasm] + H2O [cytosol] -> ADP [cytosol] + Sn-Glycero-3-phosphocholine [cytosol] + H+ [cytosol] + Phosphate [cytosol]. Sn-glycerol-3-phosphocholine transport via ABC system (periplasm), encoded by (k141_2_40 and k141_69_1 and k141_72_53) or (k141_52_10 and k141_69_1 and k141_72_53) or (k141_69_1 and k141_69_117 and k141_72_53).
- ATP [cytosol] + Sn-Glycero-3-phosphoethanolamine [periplasm] + H2O [cytosol] -> ADP [cytosol] + Sn-Glycero-3-phosphoethanolamine [cytosol] + H+ [cytosol] + Phosphate [cytosol]. Sn-glycerol-3-phosphoethanolamine transport via ABC system (periplasm), encoded by (k141_2_40 and k141_69_1 and k141_72_53) or (k141_52_10 and k141_69_1 and k141_72_53) or (k141_69_1 and k141_69_117 and k141_72_53).
- ATP [cytosol] + Glycerophosphoglycerol [periplasm] + H2O [cytosol] -> ADP [cytosol] + Glycerophosphoglycerol [cytosol] + H+ [cytosol] + Phosphate [cytosol]. Sn-glycerol-3-phosphoglycerol transport via ABC system (periplasm), encoded by (k141_2_40 and k141_69_1 and k141_72_53) or (k141_52_10 and k141_69_1 and k141_72_53) or (k141_69_1 and k141_69_117 and k141_72_53).
- ATP [cytosol] + Sn-Glycero-3-phospho-1-inositol [periplasm] + H2O [cytosol] -> ADP [cytosol] + Sn-Glycero-3-phospho-1-inositol [cytosol] + H+ [cytosol] + Phosphate [cytosol]. Sn-glycerol-3-phosphoethanolamine transport via ABC system (periplasm), encoded by (k141_2_40 and k141_69_1 and k141_72_53) or (k141_52_10 and k141_69_1 and k141_72_53) or (k141_69_1 and k141_69_117 and k141_72_53).
- ATP [cytosol] + Glycerophosphoserine [periplasm] + H2O [cytosol] -> ADP [cytosol] + Glycerophosphoserine [cytosol] + H+ [cytosol] + Phosphate [cytosol]. Sn-glycerol-3-phosphoserine transport via ABC system (periplasm), encoded by (k141_2_40 and k141_69_1 and k141_72_53) or (k141_52_10 and k141_69_1 and k141_72_53) or (k141_69_1 and k141_69_117 and k141_72_53).
- ATP [cytosol] + D-Galactose [periplasm] + H2O [cytosol] -> ADP [cytosol] + D-Galactose [cytosol] + H+ [cytosol] + Phosphate [cytosol]. D-galactose transport via ABC system (periplasm) (EC 3.6.3.17), encoded by k141_77_95 or (k141_71_45 and k141_71_46) or (k141_71_45 and k141_77_95) or (k141_77_94 and k141_77_95 and k141_77_97) or (k141_77_94 and k141_77_95 and k141_77_96 and k141_77_97).
- D-Galactose [periplasm] + H+ [periplasm] -> D-Galactose [cytosol] + H+ [cytosol]. D-galactose transport in via proton symport (periplasm), encoded by k141_83_17.
- ATP [cytosol] + D-Glucose [periplasm] + H2O [cytosol] -> ADP [cytosol] + D-Glucose [cytosol] + H+ [cytosol] + Phosphate [cytosol]. D-glucose transport via ABC system (periplasm) (EC 3.6.3.17), encoded by k141_77_95 or (k141_35_12 and k141_69_1) or (k141_71_45 and k141_71_46) or (k141_71_45 and k141_77_95).
- D-Glucose [periplasm] + Phosphoenolpyruvate [cytosol] -> D-Glucose 6-phosphate [cytosol] + Pyruvate [cytosol]. D-glucose transport via PEP:Pyr PTS (periplasm), encoded by k141_24_11.
- D-Glucose [periplasm] + H+ [periplasm] -> D-Glucose [cytosol] + H+ [cytosol]. D-glucose transport in via proton symport (periplasm), encoded by k141_83_17.
- ATP [cytosol] + L-Glutamine [periplasm] + H2O [cytosol] -> ADP [cytosol] + L-Glutamine [cytosol] + H+ [cytosol] + Phosphate [cytosol]. L-glutamine transport via ABC system (periplasm) (EC 3.6.3.21), encoded by (k141_42_139 and k141_77_109) or (k141_67_6 and k141_77_53) or (k141_42_139 and k141_67_6 and k141_77_52) or (k141_42_139 and k141_77_109 and k141_77_52).
- Glutarate [periplasm] + H+ [periplasm] -> Glutarate [cytosol] + H+ [cytosol]. Glutarate reversible transport via symport  periplasm, encoded by k141_77_116.
- ATP [cytosol] + L-Glutamate [periplasm] + H2O [cytosol] -> ADP [cytosol] + L-Glutamate [cytosol] + H+ [cytosol] + Phosphate [cytosol]. L-glutamate transport via ABC system (periplasm) (EC 3.6.3.21), encoded by (k141_42_140 and k141_77_109) or (k141_77_107 and k141_77_109) or (k141_42_140 and k141_77_107 and k141_77_109) or (k141_77_107 and k141_77_109 and k141_77_52).
- D-Glyceraldehyde [periplasm] <-> D-Glyceraldehyde [cytosol]. Glyceraldehyde facilitated diffusion (periplasm), encoded by k141_24_12.
- ATP [cytosol] + Glycerol 3-phosphate [periplasm] + H2O [cytosol] -> ADP [cytosol] + Glycerol 3-phosphate [cytosol] + H+ [cytosol] + Phosphate [cytosol]. Sn-Glycerol 3-phosphate transport via ABC system (periplasm) (EC 3.6.3.20), encoded by (k141_2_40 and k141_69_1 and k141_72_53) or (k141_52_10 and k141_69_1 and k141_72_53) or (k141_69_1 and k141_69_117 and k141_72_53).
- Glycerol [cytosol] <-> Glycerol [periplasm]. Glycerol transport via channel (periplasm), encoded by k141_24_12 (can also be spontaneous).
- Guanine [periplasm] + H+ [periplasm] -> Guanine [cytosol] + H+ [cytosol]. Guanine transport in via proton symport (periplasm), encoded by k141_22_7 or k141_63_11.
- Guanine [periplasm] <-> Guanine [cytosol]. Guanine transport via diffusion (periplasm), encoded by k141_22_7 or k141_69_154.
- H2O [periplasm] <-> H2O [cytosol]. H2O transport via diffusion (periplasm), encoded by k141_24_12 or k141_54_96 (can also be spontaneous).
- Mercury charged 2 [periplasm] -> Mercury charged 2 [cytosol]. Mercury  Hg2  transport via diffusion  periplasm to cytoplasm, no gene assigned.
- ATP [cytosol] + H2O [cytosol] + L-Histidine [periplasm] -> ADP [cytosol] + H+ [cytosol] + L-Histidine [cytosol] + Phosphate [cytosol]. L-histidine transport via ABC system (periplasm) (EC 3.6.3.21), encoded by k141_42_140 or (k141_42_140 and k141_67_6) or (k141_42_140 and k141_67_6 and k141_77_108) or (k141_77_107 and k141_77_109 and k141_77_52) or (k141_69_128 and k141_69_129 and k141_69_130 and k141_69_131 and k141_69_134).
- H+ [periplasm] + L-Histidine [periplasm] -> H+ [cytosol] + L-Histidine [cytosol]. L-histidine reversible transport via proton symport (periplasm), encoded by k141_72_18.
- H+ [periplasm] + L-Homoserine [cytosol] -> H+ [cytosol] + L-Homoserine [periplasm]. L-homoserineserine efflux via proton symport, encoded by k141_53_34.
- H+ [periplasm] + Hypoxanthine [periplasm] -> H+ [cytosol] + Hypoxanthine [cytosol]. Hypoxanthine transport in via proton symport (periplasm), encoded by k141_22_7.
- Hypoxanthine [periplasm] <-> Hypoxanthine [cytosol]. Hypoxanthine transport (periplasm), encoded by k141_22_7.
- H+ [periplasm] + Isocitrate [periplasm] -> H+ [cytosol] + Isocitrate [cytosol]. Isocitrate transport in via proton symport, encoded by k141_69_138.
- ATP [cytosol] + H2O [cytosol] + L-Lysine [periplasm] -> ADP [cytosol] + H+ [cytosol] + L-Lysine [cytosol] + Phosphate [cytosol]. L-lysine transport via ABC system (periplasm) (EC 3.6.3.21), encoded by k141_42_140 or (k141_42_140 and k141_67_6) or (k141_67_6 and k141_77_53) or (k141_77_109 and k141_77_53) or (k141_42_140 and k141_67_6 and k141_67_7) or (k141_67_6 and k141_77_106 and k141_77_50 and k141_77_53).
- H+ [periplasm] + L-Lysine [periplasm] -> H+ [cytosol] + L-Lysine [cytosol]. L-lysine transport in via proton symport (periplasm), encoded by k141_54_159.
- ATP [cytosol] + H2O [cytosol] + Maltohexaose [periplasm] -> ADP [cytosol] + H+ [cytosol] + Maltohexaose [cytosol] + Phosphate [cytosol]. Maltohexaose transport via ABC system (periplasm), encoded by (k141_69_1 and k141_69_117) or (k141_69_1 and k141_69_117 and k141_72_53) or (k141_69_1 and k141_72_53 and k141_72_9).
- ATP [cytosol] + H2O [cytosol] + Maltose [periplasm] -> ADP [cytosol] + H+ [cytosol] + Maltose [cytosol] + Phosphate [cytosol]. Maltose transport via ABC system (periplasm) (EC 3.6.3.19), encoded by (k141_69_1 and k141_69_117) or (k141_69_1 and k141_69_117 and k141_72_53) or (k141_69_1 and k141_72_53 and k141_72_9).
- Maltose [periplasm] + Phosphoenolpyruvate [cytosol] -> Maltose 6'-phosphate [cytosol] + Pyruvate [cytosol]. Maltose transport via PEP:Pyr PTS (periplasm), encoded by k141_24_11.
- D-Mannose [periplasm] + Phosphoenolpyruvate [cytosol] -> D-Mannose 6-phosphate [cytosol] + Pyruvate [cytosol]. D-mannose transport via PEP:Pyr PTS (periplasm), encoded by k141_24_11.
- H+ [periplasm] + Melibiose [periplasm] -> H+ [cytosol] + Melibiose [cytosol]. Melibiose transport in via symport (periplasm), encoded by k141_77_23.
- Methanol [periplasm] <-> Methanol [cytosol]. Methanol reversible transport via diffusion (periplasm), spontaneous (no gene).
- ATP [cytosol] + H2O [cytosol] + D-Methionine [periplasm] -> ADP [cytosol] + H+ [cytosol] + D-Methionine [cytosol] + Phosphate [cytosol]. D-methionine transport via ABC system (periplasm), encoded by (k141_29_7 and k141_29_8) or (k141_29_8 and k141_29_9).
- H+ [periplasm] + S-Methyl-L-methionine [periplasm] -> H+ [cytosol] + S-Methyl-L-methionine [cytosol]. S-methylmethionine permease (periplasm), encoded by k141_54_159.
- Potassium [cytosol] + Ammonium [periplasm] -> Potassium [periplasm] + Ammonium [cytosol]. Ammonium transport out via K+ antiport (periplasm), encoded by k141_69_221.
- ATP [cytosol] + H2O [cytosol] + Nitrate [periplasm] -> ADP [cytosol] + H+ [cytosol] + Nitrate [cytosol] + Phosphate [cytosol]. Nitrate transport via ABC system (periplasm) (EC 3.6.3.26), encoded by k141_54_137 or (k141_35_59 and k141_54_137).
- ATP [cytosol] + H2O [cytosol] + Ornithine [periplasm] -> ADP [cytosol] + H+ [cytosol] + Ornithine [cytosol] + Phosphate [cytosol]. Ornithine transport via ABC system (periplasm) (EC 3.6.3.21), encoded by k141_42_140 or (k141_42_140 and k141_67_6) or (k141_42_140 and k141_67_6 and k141_67_7) or (k141_67_6 and k141_77_106 and k141_77_50 and k141_77_53).